One subsystem of Lactobacillus salivarius DSM 20555 = ATCC 11741 (Tjmoutinho/Lactobacillus), a genome-scale metabolic model of Ligilactobacillus salivarius DSM 20555 = ATCC 11741: 8 reactions and 12 genes.
The model file names no subsystems; reactions are grouped by the subsystem or pathway that their identifiers have in BiGG, VMH, KEGG or MetaCyc, so a group may be only a fragment of its pathway.

1. (R)-Lactate:ferricytochrome-c 2-oxidoreductase, EC 1.1.2.4
   2 Cytochrome c3+ + D-Lactate ⇌ Pyruvate + 2 H+ + 2 Cytochrome c2+  (cytosol)
   Genes: 1423799_._3_._peg_._1846 or 1423799_._3_._peg_._520

2. Pyruvate:oxygen 2-oxidoreductase (phosphorylating), EC 1.2.3.3
   O2 + Phosphate + Pyruvate + H+ → CO2 + H2O2 + Acetylphosphate  (cytosol)
   Genes: 1423799_._3_._peg_._1460 or 1423799_._3_._peg_._1712

3. Acetyl phosphate phosphohydrolase, EC 3.6.1.7
   H2O + Acetylphosphate → Phosphate + Acetate + H+  (cytosol)
   Genes: 1423799_._3_._peg_._1270

4. (R)-Lactate:NAD+ oxidoreductase, EC 1.1.1.28
   NAD + D-Lactate ⇌ NADH + Pyruvate + H+  (cytosol)
   Genes: (1423799_._3_._peg_._1846 or 1423799_._3_._peg_._520) or (1423799_._3_._peg_._1846 or 1423799_._3_._peg_._520)

5. (S)-Lactate:ferricytochrome-c 2-oxidoreductase, EC 1.1.2.3
   2 Cytochrome c3+ + L-Lactate ⇌ Pyruvate + 2 H+ + 2 Cytochrome c2+  (cytosol)
   Genes: 1423799_._3_._peg_._1450 or 1423799_._3_._peg_._207 or 1423799_._3_._peg_._591

6. Acetyl-CoA:formate C-acetyltransferase, EC 2.3.1.54
   Acetyl-CoA + Formate ⇌ CoA + Pyruvate  (cytosol)
   Genes: 1423799_._3_._peg_._541 or 1423799_._3_._peg_._542

7. oxaloacetate carboxy-lyase (pyruvate-forming), EC 1.1.1.38, 1.1.1.40, 4.1.1.112
   Oxaloacetate + H+ → CO2 + Pyruvate  (cytosol)
   Genes: 1423799_._3_._peg_._173

8. (S)-malate:NAD+ oxidoreductase (decarboxylating), EC 1.1.1.38, 1.1.1.39
   NAD + L-Malate → NADH + CO2 + Pyruvate  (cytosol)
   Genes: 1423799_._3_._peg_._286

Genes: 1423799_._3_._peg_._1460, 1423799_._3_._peg_._1712, 1423799_._3_._peg_._1846, 1423799_._3_._peg_._520, 1423799_._3_._peg_._173, 1423799_._3_._peg_._1450, 1423799_._3_._peg_._207, 1423799_._3_._peg_._591, 1423799_._3_._peg_._286, 1423799_._3_._peg_._1270, 1423799_._3_._peg_._541, 1423799_._3_._peg_._542

Subsystem: Pyruvate metabolism